Ubiquinone and other terpenoid-quinone biosynthesis in Streptococcus infantis X
Subsystem of AGORA2 Streptococcus infantis X, a genome-scale metabolic model of Streptococcus infantis X, version 2.01. It holds 4 reactions.

- S-Adenosyl-L-homocysteine + H+ + Menaquinone 7 => 2-Demethylmenaquinone 7 + S-Adenosyl-L-methionine in the cytosol. S-adenosylmethione:2-demthylmenaquinone methyltransferase (menaquinone 7), reversed (EC 2.1.1.163), no gene assigned.
- 2-Demethylmenaquinone 7 + CO2 + NADH + Diphosphate => 1,4-Dihydroxy-2-naphthoate + all-trans-Heptaprenyl diphosphate + NAD+ in the cytosol. 1,4-dihydroxy-2-naphthoate polyprenyltransferase (EC 2.5.1.74), no gene assigned.
- 1,4-Dihydroxy-2-naphthoate + H+ + all-trans-Octaprenyl diphosphate => 2-Demethylmenaquinol 8 + CO2 + Diphosphate in the cytosol. 1,4-dihydroxy-2-naphthoate octaprenyltransferase (EC 2.5.1.74), no gene assigned.
- 2-Demethylmenaquinone 8 + S-Adenosyl-L-methionine => S-Adenosyl-L-homocysteine + H+ + Menaquinone 8 in the cytosol. S-adenosylmethione:2-demthylmenaquinone methyltransferase (menaquinone 8), no gene assigned.